Pentose phosphate pathway - Actinomyces sp. 432
KEGG pathway actz00030
Organism: Actinomyces sp. 432 (Prokaryotes > Bacteria > Actinomycetota > Actinomyces)
Genes are placed on KEGG's reference pathway by orthology. The organism may not use every step.
Only part of this genome's gene assignments is listed here.
Class: Metabolism > Carbohydrate metabolism

## Pentose phosphate pathway, oxidative phase, glucose-6P => ribulose-5P (module M00006, complete in this genome)
(1) beta-D-Glucose 6-phosphate => D-Glucono-1,5-lactone 6-phosphate. beta-D-Glucose 6-phosphate + NADP+ <=> D-Glucono-1,5-lactone 6-phosphate + NADPH + H+ (R02736, EC 1.1.1.363, 1.1.1.49). Catalysed by glucose-6-phosphate 1-dehydrogenase: CWT12_05515. Alternatively: beta-D-Glucose 6-phosphate + NAD+ <=> D-Glucono-1,5-lactone 6-phosphate + NADH + H+ (R10907, EC 1.1.1.363). Catalysed by glucose-6-phosphate 1-dehydrogenase: CWT12_05515.
(2) D-Glucono-1,5-lactone 6-phosphate => 6-Phospho-D-gluconate. D-Glucono-1,5-lactone 6-phosphate + H2O <=> 6-Phospho-D-gluconate (R02035, EC 3.1.1.31). Catalysed by 6-phosphogluconolactonase: pgl (CWT12_05505).
(3) 6-Phospho-D-gluconate => D-Ribulose 5-phosphate. 6-Phospho-D-gluconate + NADP+ <=> D-Ribulose 5-phosphate + CO2 + NADPH + H+ (R01528, EC 1.1.1.44). Catalysed by 6-phosphogluconate dehydrogenase: CWT12_05520. Alternatively: 6-Phospho-D-gluconate + NAD+ <=> D-Ribulose 5-phosphate + CO2 + NADH + H+ (R10221, EC 1.1.1.343). Catalysed by 6-phosphogluconate dehydrogenase: CWT12_05520.

## Formaldehyde assimilation, ribulose monophosphate pathway (module M00345, partly present)
(1) D-Ribulose 5-phosphate + Formaldehyde <=> D-arabino-Hex-3-ulose 6-phosphate. Reaction R05338.
(2) D-arabino-Hex-3-ulose 6-phosphate <=> D-Fructose 6-phosphate. Reaction R05339.
(3) D-Fructose 6-phosphate => D-Fructose 1,6-bisphosphate. ATP + D-Fructose 6-phosphate <=> ADP + D-Fructose 1,6-bisphosphate (R00756, EC 2.7.1.11). Catalysed by 6-phosphofructokinase 1: CWT12_04350; ATP-dependent phosphofructokinase / diphosphate-dependent phosphofructokinase: CWT12_05585.
(4) D-Fructose 1,6-bisphosphate <=> D-Glyceraldehyde 3-phosphate. D-Fructose 1,6-bisphosphate <=> Glycerone phosphate + D-Glyceraldehyde 3-phosphate (R01068, EC 4.1.2.13). Catalysed by fructose-bisphosphate aldolase, class I: CWT12_00545; fructose-bisphosphate aldolase, class II: CWT12_02185, CWT12_11805.

## Further reactions
* D-Ribulose 5-phosphate <=> D-Xylulose 5-phosphate (R01529, EC 5.1.3.1). Catalysed by ribulose-phosphate 3-epimerase: rpe (CWT12_05705).
* D-Fructose 6-phosphate <=> D-Fructose 1,6-bisphosphate. Diphosphate + D-Fructose 6-phosphate <=> Orthophosphate + D-Fructose 1,6-bisphosphate (R00764, EC 2.7.1.90). Catalysed by ATP-dependent phosphofructokinase / diphosphate-dependent phosphofructokinase: CWT12_05585.

## Modules complete in this genome
* Pentose phosphate pathway, oxidative phase, glucose-6P => ribulose-5P (M00006)
* Pentose phosphate pathway, non-oxidative phase, fructose-6P => ribose-5P (M00007)
